A KEGG organism pathway
Organism: Pseudomonas donghuensis (Prokaryotes > Bacteria > other Gammaproteobacteria > Pseudomonas)
Projected from a reference pathway through KEGG orthologs, so not all of it need apply to this organism.

[Reaction sequence 1]
1. Benzoate => (1R,6S)-1,6-Dihydroxycyclohexa-2,4-diene-1-carboxylate. Benzoate + NADH + H+ + Oxygen <=> (1R,6S)-1,6-Dihydroxycyclohexa-2,4-diene-1-carboxylate + NAD+ (R05621, EC 1.14.12.10). Catalysed by benzoate/toluate 1,2-dioxygenase subunit alpha: benA (BV82_2266); benzoate/toluate 1,2-dioxygenase subunit beta: benB (BV82_2265); benzoate/toluate 1,2-dioxygenase reductase component: BV82_2264.
2. (1R,6S)-1,6-Dihydroxycyclohexa-2,4-diene-1-carboxylate => Catechol. (1R,6S)-1,6-Dihydroxycyclohexa-2,4-diene-1-carboxylate + NAD+ <=> Catechol + NADH + CO2 + H+ (R00813, EC 1.3.1.25). Catalysed by dihydroxycyclohexadiene carboxylate dehydrogenase: BV82_2263.
3. New starting compound: Toluate => cis-1,2-Dihydroxy-4-methylcyclohexa-3,5-diene-1-carboxylate. Toluate + Oxygen + NADH + H+ <=> cis-1,2-Dihydroxy-4-methylcyclohexa-3,5-diene-1-carboxylate + NAD+ (R05290, EC 1.14.12.-). Catalysed by benzoate/toluate 1,2-dioxygenase subunit alpha: benA; benzoate/toluate 1,2-dioxygenase subunit beta: benB; benzoate/toluate 1,2-dioxygenase reductase component: BV82_2264.
4. cis-1,2-Dihydroxy-4-methylcyclohexa-3,5-diene-1-carboxylate => 4-Methylcatechol. cis-1,2-Dihydroxy-4-methylcyclohexa-3,5-diene-1-carboxylate + NAD+ <=> 4-Methylcatechol + CO2 + NADH + H+ (R05292, EC 1.3.1.67). Catalysed by dihydroxycyclohexadiene carboxylate dehydrogenase: BV82_2263.
5. New starting compound: o-Toluate => 1,2-Dihydroxy-6-methylcyclohexa-3,5-dienecarboxylate. o-Toluate + Oxygen + NADH + H+ <=> 1,2-Dihydroxy-6-methylcyclohexa-3,5-dienecarboxylate + NAD+ (R05428, EC 1.14.12.-). Catalysed by benzoate/toluate 1,2-dioxygenase subunit alpha: benA; benzoate/toluate 1,2-dioxygenase subunit beta: benB; benzoate/toluate 1,2-dioxygenase reductase component: BV82_2264.
6. 1,2-Dihydroxy-6-methylcyclohexa-3,5-dienecarboxylate => 2,3-Dihydroxytoluene. 1,2-Dihydroxy-6-methylcyclohexa-3,5-dienecarboxylate + NAD+ <=> 2,3-Dihydroxytoluene + NADH + CO2 + H+ (R05314, EC 1.3.1.68). Catalysed by dihydroxycyclohexadiene carboxylate dehydrogenase: BV82_2263.
7. New starting compound: m-Methylbenzoate => 1,6-Dihydroxy-5-methylcyclohexa-2,4-dienecarboxylate. m-Methylbenzoate + NADH + Oxygen + H+ <=> 1,6-Dihydroxy-5-methylcyclohexa-2,4-dienecarboxylate + NAD+ (R05665, EC 1.14.12.-). Catalysed by benzoate/toluate 1,2-dioxygenase subunit alpha: benA; benzoate/toluate 1,2-dioxygenase subunit beta: benB; benzoate/toluate 1,2-dioxygenase reductase component: BV82_2264.
8. 1,6-Dihydroxy-5-methylcyclohexa-2,4-dienecarboxylate => 2,3-Dihydroxytoluene. 1,6-Dihydroxy-5-methylcyclohexa-2,4-dienecarboxylate + NAD+ <=> 2,3-Dihydroxytoluene + CO2 + NADH + H+ (R05309, EC 1.3.1.-). Catalysed by dihydroxycyclohexadiene carboxylate dehydrogenase: BV82_2263.

[Reaction sequence 2]
1. 3,4-Dihydroxyphenylacetate => 2-Hydroxy-5-carboxymethylmuconate semialdehyde. 3,4-Dihydroxyphenylacetate + Oxygen <=> 2-Hydroxy-5-carboxymethylmuconate semialdehyde (R03303, EC 1.13.11.15). Catalysed by 3,4-dihydroxyphenylacetate 2,3-dioxygenase: hpaD (BV82_3350).
2. 2-Hydroxy-5-carboxymethylmuconate semialdehyde => 5-Carboxymethyl-2-hydroxymuconate. 2-Hydroxy-5-carboxymethylmuconate semialdehyde + NAD+ + H2O <=> 5-Carboxymethyl-2-hydroxymuconate + NADH + H+ (R04418, EC 1.2.1.60). Catalysed by 5-carboxymethyl-2-hydroxymuconic-semialdehyde dehydrogenase: hpaE (BV82_3349).
3. 5-Carboxymethyl-2-hydroxymuconate <=> 5-Carboxy-2-oxohept-3-enedioate (R04379, EC 5.3.3.10). Catalysed by 5-carboxymethyl-2-hydroxymuconate isomerase: BV82_0670, BV82_3351.
4. 5-Carboxy-2-oxohept-3-enedioate => 2-Hydroxyhepta-2,4-dienedioate. 5-Carboxy-2-oxohept-3-enedioate <=> 2-Hydroxyhepta-2,4-dienedioate + CO2 (R04380, EC 4.1.1.68). Catalysed by 5-oxopent-3-ene-1,2,5-tricarboxylate decarboxylase / 2-hydroxyhepta-2,4-diene-1,7-dioate isomerase: BV82_3347, BV82_3348.
5. 2-Hydroxyhepta-2,4-dienedioate => 2-Oxohept-3-enedioate. 2-Oxohept-3-enedioate <=> 2-Hydroxyhepta-2,4-dienedioate (R04134, EC 5.3.3.-). Catalysed by 5-oxopent-3-ene-1,2,5-tricarboxylate decarboxylase / 2-hydroxyhepta-2,4-diene-1,7-dioate isomerase: BV82_3347, BV82_3348.

[Reaction sequence 3]
1. Catechol => cis,cis-Muconate. Catechol + Oxygen <=> cis,cis-Muconate (R00817, EC 1.13.11.1). Catalysed by catechol 1,2-dioxygenase: catA (BV82_2260).
2. cis,cis-Muconate <=> (S)-5-Oxo-2,5-dihydrofuran-2-acetate (R06989, EC 5.5.1.1). Catalysed by muconate cycloisomerase: BV82_2262.
3. (S)-5-Oxo-2,5-dihydrofuran-2-acetate <=> 2-Oxo-2,3-dihydrofuran-5-acetate (R06990, EC 5.3.3.4). Catalysed by muconolactone D-isomerase: catC (BV82_2261).
4. 2-Oxo-2,3-dihydrofuran-5-acetate => 3-Oxoadipate. 2-Oxo-2,3-dihydrofuran-5-acetate + H2O <=> 3-Oxoadipate (R02991, EC 3.1.1.24). Catalysed by 3-oxoadipate enol-lactonase: pcaD (BV82_4558).

[Further reactions]
  2-Hydroxymuconate <=> gamma-Oxalocrotonate (R03966, EC 5.3.2.6). Catalysed by 4-oxalocrotonate tautomerase: BV82_3533.
  2-Hydroxy-5-methyl-cis,cis-muconate <=> 2-Oxo-5-methyl-cis-muconate (R05389, EC 5.3.2.6). Catalysed by 4-oxalocrotonate tautomerase: BV82_3533.
  4-Methylcatechol => 3-Methyl-cis,cis-hexadienedioate. 4-Methylcatechol + Oxygen <=> 3-Methyl-cis,cis-hexadienedioate (R05299, EC 1.13.11.1). Catalysed by catechol 1,2-dioxygenase: catA.
  3-Methyl-cis,cis-hexadienedioate <=> 3-Methylmuconolactone (R09229, EC 5.5.1.1). Catalysed by muconate cycloisomerase: BV82_2262.
  Toluate => cis-1,2-Dihydroxy-4-methylcyclohexa-3,5-diene-1-carboxylate. Toluate + Oxygen + NADPH + H+ <=> cis-1,2-Dihydroxy-4-methylcyclohexa-3,5-diene-1-carboxylate + NADP+ (R05291, EC 1.14.12.-). Catalysed by benzoate/toluate 1,2-dioxygenase subunit alpha: benA; benzoate/toluate 1,2-dioxygenase subunit beta: benB; benzoate/toluate 1,2-dioxygenase reductase component: BV82_2264.
  cis-1,2-Dihydroxy-4-methylcyclohexa-3,5-diene-1-carboxylate => 4-Methylcatechol. cis-1,2-Dihydroxy-4-methylcyclohexa-3,5-diene-1-carboxylate + NADP+ <=> 4-Methylcatechol + CO2 + NADPH + H+ (R05293, EC 1.3.1.67). Catalysed by dihydroxycyclohexadiene carboxylate dehydrogenase: BV82_2263.
  3,4-Dihydroxybenzoate => 3-Carboxy-cis,cis-muconate. 3,4-Dihydroxybenzoate + Oxygen <=> 3-Carboxy-cis,cis-muconate (R01631, EC 1.13.11.3). Catalysed by protocatechuate 3,4-dioxygenase, alpha subunit: pcaG (BV82_0029); protocatechuate 3,4-dioxygenase, beta subunit: pcaH (BV82_0028).
  3-Carboxy-cis,cis-muconate => 2-Carboxy-2,5-dihydro-5-oxofuran-2-acetate. 2-Carboxy-2,5-dihydro-5-oxofuran-2-acetate <=> 3-Carboxy-cis,cis-muconate (R03307, EC 5.5.1.2). Catalysed by 3-carboxy-cis,cis-muconate cycloisomerase: BV82_4559.
  2-Carboxy-2,5-dihydro-5-oxofuran-2-acetate => 2-Oxo-2,3-dihydrofuran-5-acetate. 2-Carboxy-2,5-dihydro-5-oxofuran-2-acetate <=> 2-Oxo-2,3-dihydrofuran-5-acetate + CO2 (R03470, EC 4.1.1.44). Catalysed by 4-carboxymuconolactone decarboxylase: BV82_0306, BV82_1502, pcaC (BV82_4557).
  4-Hydroxybenzoate => 3,4-Dihydroxybenzoate. 4-Hydroxybenzoate + Oxygen + NADPH + H+ <=> 3,4-Dihydroxybenzoate + NADP+ + H2O (R01298, EC 1.14.13.2). Catalysed by p-hydroxybenzoate 3-monooxygenase: pobA (BV82_4542).
  Benzoate => (1R,6S)-1,6-Dihydroxycyclohexa-2,4-diene-1-carboxylate. Benzoate + NADPH + H+ + Oxygen <=> (1R,6S)-1,6-Dihydroxycyclohexa-2,4-diene-1-carboxylate + NADP+ (R05622, EC 1.14.12.10). Catalysed by benzoate/toluate 1,2-dioxygenase subunit alpha: benA; benzoate/toluate 1,2-dioxygenase subunit beta: benB; benzoate/toluate 1,2-dioxygenase reductase component: BV82_2264.
  Phenol => 4-Hydroxybenzoate. 4-Hydroxybenzoate <=> Phenol + CO2 (R01238, EC 4.1.1.61). Catalysed by flavin prenyltransferase: ubiX (BV82_4949).
  4-Hydroxyphenylacetate => 3,4-Dihydroxyphenylacetate. 4-Hydroxyphenylacetate + Oxygen + NADH + H+ <=> 3,4-Dihydroxyphenylacetate + NAD+ + H2O (R02698, EC 1.14.14.9). Catalysed by 4-hydroxyphenylacetate 3-monooxygenase: BV82_1320.
  1-Hydroxymethylnaphthalene => 1-Naphthaldehyde. 1-Hydroxymethylnaphthalene + NAD+ <=> 1-Naphthaldehyde + NADH + H+ (R06917, EC 1.1.1.1). Catalysed by S-(hydroxymethyl)glutathione dehydrogenase / alcohol dehydrogenase: BV82_0554; alcohol dehydrogenase: yiaY (BV82_5069).
  (2-Naphthyl)methanol => 2-Naphthaldehyde. (2-Naphthyl)methanol + NAD+ <=> 2-Naphthaldehyde + NADH + H+ (R06927, EC 1.1.1.1). Catalysed by S-(hydroxymethyl)glutathione dehydrogenase / alcohol dehydrogenase: BV82_0554; alcohol dehydrogenase: yiaY.
  2-Fluorobenzoate => 6-Fluorocyclohexadiene-cis,cis-1,2-diol-1-carboxylate. 2-Fluorobenzoate + NADH + H+ + Oxygen <=> 6-Fluorocyclohexadiene-cis,cis-1,2-diol-1-carboxylate + NAD+ (R08101, EC 1.14.12.10). Catalysed by benzoate/toluate 1,2-dioxygenase subunit alpha: benA; benzoate/toluate 1,2-dioxygenase subunit beta: benB; benzoate/toluate 1,2-dioxygenase reductase component: BV82_2264.
  3-Fluorobenzoate => 5-Fluorocyclohexadiene-cis,cis-1,2-diol-1-carboxylate. 3-Fluorobenzoate + NADH + H+ + Oxygen <=> 5-Fluorocyclohexadiene-cis,cis-1,2-diol-1-carboxylate + NAD+ (R08109, EC 1.14.12.10). Catalysed by benzoate/toluate 1,2-dioxygenase subunit alpha: benA; benzoate/toluate 1,2-dioxygenase subunit beta: benB; benzoate/toluate 1,2-dioxygenase reductase component: BV82_2264.
  5-Fluorocyclohexadiene-cis,cis-1,2-diol-1-carboxylate => 4-Fluorocatechol. 5-Fluorocyclohexadiene-cis,cis-1,2-diol-1-carboxylate + NAD+ <=> 4-Fluorocatechol + NADH + CO2 + H+ (R08112, EC 1.3.1.25). Catalysed by dihydroxycyclohexadiene carboxylate dehydrogenase: BV82_2263.
  4-Fluorobenzoate => 4-Fluorocyclohexadiene-cis,cis-1,2-diol-1-carboxylate. 4-Fluorobenzoate + NADH + H+ + Oxygen <=> 4-Fluorocyclohexadiene-cis,cis-1,2-diol-1-carboxylate + NAD+ (R08110, EC 1.14.12.10). Catalysed by benzoate/toluate 1,2-dioxygenase subunit alpha: benA; benzoate/toluate 1,2-dioxygenase subunit beta: benB; benzoate/toluate 1,2-dioxygenase reductase component: BV82_2264.
  4-Fluorocyclohexadiene-cis,cis-1,2-diol-1-carboxylate => 4-Fluorocatechol. 4-Fluorocyclohexadiene-cis,cis-1,2-diol-1-carboxylate + NAD+ <=> 4-Fluorocatechol + NADH + CO2 + H+ (R08113, EC 1.3.1.25). Catalysed by dihydroxycyclohexadiene carboxylate dehydrogenase: BV82_2263.

Name of this pathway: Degradation of aromatic compounds - Pseudomonas donghuensis
KEGG pathway pdw01220
Class: Pathway map

[Modules complete in this genome]
  Homoprotocatechuate degradation, homoprotocatechuate => 2-oxohept-3-enedioate (M00533)
  Benzoate degradation, benzoate => catechol / methylbenzoate => methylcatechol (M00551)
  Catechol ortho-cleavage, catechol => 3-oxoadipate (M00568)
